NL_bin_23_pep (JianfengLiu1/Biohydrogen_GEMs_iMeta): Histidine metabolism
Organism: an organism or community that the file does not name
12 reactions and 3 genes.
The model file names no subsystems; reactions are grouped by the subsystem or pathway that their identifiers have in BiGG, VMH, KEGG or MetaCyc, so a group may be only a fragment of its pathway.

reaction | equation | compartment | EC | gene rule | PMID
PRPPS: Phosphoribosylpyrophosphate synthetase | ATP + Alpha-D-Ribose 5-phosphate <-> AMP + H+ + 5-Phospho-alpha-D-ribose 1-diphosphate | cytosol | 2.7.6.1 | NL_bin_23_GM000915 | -
ATPPRT: ATP phosphoribosyltransferase | ATP + 5-Phospho-alpha-D-ribose 1-diphosphate -> Diphosphate + 1-(5-Phosphoribosyl)-ATP | cytosol | 2.4.2.17 | - | -
PRATPP: Phosphoribosyl-ATP pyrophosphatase | 1-(5-Phosphoribosyl)-ATP + H2O -> 1-(5-Phosphoribosyl)-AMP + H+ + Diphosphate | cytosol | 3.6.1.31 | - | -
PRAMPC: Phosphoribosyl-AMP cyclohydrolase | H2O + 1-(5-Phosphoribosyl)-AMP -> 1-(5-Phosphoribosyl)-5-[(5-phosphoribosylamino)methylideneamino]imidazole-4-carboxamide | cytosol | 3.5.4.19 | - | -
PRMICI: 1-(5-phosphoribosyl)-5-[(5-phosphoribosylamino)methylideneamino)imidazole-4-carboxamide isomerase | 1-(5-Phosphoribosyl)-5-[(5-phosphoribosylamino)methylideneamino]imidazole-4-carboxamide <-> 5-[(5-phospho-1-deoxyribulos-1-ylamino)methylideneamino]-1-(5-phosphoribosyl)imidazole-4-carboxamide | cytosol | 5.3.1.16 | - | -
IGPDH: Imidazoleglycerol-phosphate dehydratase | D-erythro-1-(Imidazol-4-yl)glycerol 3-phosphate -> H2O + 3-(Imidazol-4-yl)-2-oxopropyl phosphate | cytosol | 4.2.1.19 | - | -
HSTPT: Histidinol-phosphate transaminase | L-Glutamate + 3-(Imidazol-4-yl)-2-oxopropyl phosphate -> 2-Oxoglutarate + L-Histidinol phosphate | cytosol | 2.6.1.9 | NL_bin_23_GM001032 | -
HDH: Histidinol dehydrogenase, cytosol | H2O + L-Histidinol + 2 NAD+ -> 4 H+ + L-Histidine + 2 NADH | cytosol | 1.1.1.23 | - | -
HISDr: Histidase r | L-Histidine -> Ammonium + Urocanate | cytosol | 4.3.1.3 | - | -
URCN: Urocanase | H2O + Urocanate -> 4-Imidazolone-5-propanoate | cytosol | 4.2.1.49 | NL_bin_23_GM000304 | -
IZPN: Imidazolonepropionase | 4-Imidazolone-5-propanoate + H2O -> N-Formimidoyl-L-glutamate | cytosol | 3.5.2.7 | - | -
GluForTx: Formimidoyltransferase cyclodeaminase | N-Formimidoyl-L-glutamate + 5,6,7,8-Tetrahydrofolate -> 5-Formiminotetrahydrofolate + L-Glutamate | cytosol | 2.1.2.5, 4.3.1.4 | - | -